One subsystem of 454154.0 (lanl/friendlyNets), a genome-scale metabolic model of Paraprevotella clara: 74 reactions and 51 genes.
The model file names no subsystems; reactions are grouped by the subsystem or pathway that their identifiers have in BiGG, VMH, KEGG or MetaCyc, so a group may be only a fragment of its pathway.

reaction | equation | compartment | EC | gene rule | PMID
ADNt2r | H+ [extracellular space] + Adenosine [extracellular space] <=> Adenosine [cytosol] + H+ [cytosol] | several | - | WP_118146613.1 | -
Urea transport via facilitate diffusion | Urea [extracellular space] <=> Urea [cytosol] | several | - | WP_021981445.1 | -
hydrogenase (ubiquinone-8: 2 protons) (periplasm) | H2 [cytosol] + Ubiquinone-8 [cytosol] + 2 H+ [cytosol] => Ubiquinol-8 [cytosol] + 2 H+ [extracellular space] | several | 1.18.99.1 | WP_008619370.1 | -
Lead (Pb+2) ABC transporter | Pb [cytosol] + H2O [cytosol] + ATP [cytosol] => Pb [extracellular space] + ADP [cytosol] + Phosphate [cytosol] + H+ [cytosol] | several | - | WP_118146349.1 or WP_118147316.1 | -
deoxyuridine transport in via proton symport (periplasm) | Deoxyuridine [extracellular space] + H+ [extracellular space] <=> Deoxyuridine [cytosol] + H+ [cytosol] | several | - | WP_118146613.1 | -
phosphate ABC transporter permease protein | PPi [cytosol] + H+ [cytosol] => PPi [extracellular space] + H+ [extracellular space] | several | - | WP_021980533.1 or WP_008618117.1 or WP_008621842.1 | -
Cadmium-translocating P-type ATPase | Cd2+ [cytosol] + H2O [cytosol] + ATP [cytosol] => Cd2+ [extracellular space] + ADP [cytosol] + Phosphate [cytosol] + H+ [cytosol] | several | 3.6.3.3, 3.6.3.46, 3.A.3.-.- | WP_118146349.1 or WP_118147316.1 | -
Cob(1)alamin transport via ABC system (periplasm) | Cbl [extracellular space] + H2O [cytosol] + ATP [cytosol] => Cbl [cytosol] + ADP [cytosol] + Phosphate [cytosol] + H+ [cytosol] | several | 3.6.3.33 | WP_004293587.1 or WP_004293586.1 or WP_004293585.1 or WP_004293588.1 or WP_118147529.1 | -
INSt2r | Inosine [extracellular space] + H+ [extracellular space] <=> H+ [cytosol] + Inosine [cytosol] | several | - | WP_118146613.1 | -
Transport of cytidine, extracellular | Cytidine [extracellular space] + H+ [extracellular space] <=> H+ [cytosol] + Cytidine [cytosol] | several | - | WP_118146613.1 | -
calcium transport in/out via proton antiporter | Ca2+ [cytosol] + H+ [extracellular space] <=> Ca2+ [extracellular space] + H+ [cytosol] | several | 2.A.19.-.- | WP_118147171.1 | -
Transport of thymidine, extracellular | Thymidine [extracellular space] + H+ [extracellular space] <=> Thymidine [cytosol] + H+ [cytosol] | several | - | WP_118146613.1 | -
L-arabinose transport via proton symport | L-Arabinose [extracellular space] + H+ [extracellular space] <=> L-Arabinose [cytosol] + H+ [cytosol] | several | - | WP_118146371.1 | -
chromate transport out via proton antiport | chromate [cytosol] + H+ [extracellular space] <=> chromate [extracellular space] + H+ [cytosol] | several | 2.A.51.-.- | WP_118147741.1 | -
Ammonia transport via diffusion | NH3 [extracellular space] <=> NH3 [cytosol] | several | - | WP_118146658.1 | -
potassium irreversible transport via proton symporter | K+ [extracellular space] + H+ [extracellular space] <=> K+ [cytosol] + H+ [cytosol] | several | 2.A.37.-.- | WP_118147655.1 or WP_118147597.1 | -
phosphate-transporting ATPase | Phosphate [extracellular space] + H2O [cytosol] + ATP [cytosol] => ADP [cytosol] + 2 Phosphate [cytosol] + H+ [cytosol] | several | 3.6.3.27, 3.A.1.7.-, 7.3.2.1 | WP_021979923.1 or WP_118146616.1 or WP_118147656.1 or WP_118146822.1 | -
cytochrome oxidase bo3 (ubiquinol-8: 2.5 protons) | 0.5 O2 [cytosol] + 2.5 H+ [cytosol] + Ubiquinol-8 [cytosol] => H2O [cytosol] + 2.5 H+ [extracellular space] + Ubiquinone-8 [cytosol] | several | - | WP_021979857.1 or (WP_008619371.1 and WP_008619370.1) | -
Transport of deoxyadenosine, extracellular | Deoxyadenosine [extracellular space] + H+ [extracellular space] <=> Deoxyadenosine [cytosol] + H+ [cytosol] | several | - | WP_118146613.1 | -
zinc transport via ABC system | Zn2+ [extracellular space] + H2O [cytosol] + ATP [cytosol] => Zn2+ [cytosol] + ADP [cytosol] + Phosphate [cytosol] + H+ [cytosol] | several | 3.A.1.15.-, 7.2.2.s | WP_118147573.1 or WP_118147574.1 or WP_118146031.1 | -
Uridine permease | Uridine [extracellular space] + H+ [extracellular space] <=> H+ [cytosol] + Uridine [cytosol] | several | - | WP_118146613.1 | -
Transport of deoxycytidine, extracellular | Deoxycytidine [extracellular space] + H+ [extracellular space] <=> H+ [cytosol] + Deoxycytidine [cytosol] | several | - | WP_118146613.1 | -
Galactitol transport via PEP:Pyr PTS | Dulcose [extracellular space] + Phosphoenolpyruvate [cytosol] <=> Galactitol 1-phosphate [cytosol] + Pyruvate [cytosol] | several | - | WP_118147013.1 | -
D-xylose transport in via proton symport | Xylose [extracellular space] + H+ [extracellular space] <=> Xylose [cytosol] + H+ [cytosol] | several | - | WP_118146371.1 or WP_118147168.1 | -
deoxyguanosine transport in via proton symport (periplasm) | Deoxyguanosine [extracellular space] + H+ [extracellular space] <=> H+ [cytosol] + Deoxyguanosine [cytosol] | several | - | WP_118146613.1 | -
NADH dehydrogenase (ubiquinone-8 & 3.5 protons) | NADH [cytosol] + 4.5 H+ [cytosol] + Ubiquinone-8 [cytosol] <=> NAD [cytosol] + 3.5 H+ [extracellular space] + Ubiquinol-8 [cytosol] | several | 1.6.5.3 | WP_021979811.1 and WP_118146982.1 and WP_021979813.1 and WP_021979810.1 and WP_021979811.1 and WP_118146981.1 and WP_021979808.1 and WP_021979807.1 and WP_118146983.1 and WP_021979809.1 and WP_021979806.1 | -
deoxyinosine transport in via proton symport (periplasm) | Deoxyinosine [extracellular space] + H+ [extracellular space] <=> Deoxyinosine [cytosol] + H+ [cytosol] | several | - | WP_118146613.1 | -
D-galactose transport in via proton symport | Galactose [extracellular space] + H+ [extracellular space] <=> H+ [cytosol] + Galactose [cytosol] | several | - | WP_118146371.1 | -
K(+)-importing ATPase | H2O [cytosol] + ATP [cytosol] + K+ [extracellular space] => ADP [cytosol] + Phosphate [cytosol] + H+ [cytosol] + K+ [cytosol] | several | 3.6.3.10, 3.6.3.12, 7.2.2.d | WP_118146320.1 or WP_008621595.1 or WP_118146322.1 | -
iron (II) transport via diffusion (extracellular to periplasm) | Fe2+ [cytosol] <=> Fe2+ [extracellular space] | several | - | WP_118146708.1 | -
Inorganic phosphate transporter | Phosphate [cytosol] + H+ [cytosol] => Phosphate [extracellular space] + H+ [extracellular space] | several | 2.A.20.-.- | WP_021980533.1 or WP_008618117.1 or WP_008621842.1 | -
Proton sodium antiport | Na+ [extracellular space] + H+ [cytosol] <=> Na+ [cytosol] + H+ [extracellular space] | several | - | WP_118145784.1 or WP_008617325.1 or WP_008617325.1 or WP_118146774.1 or WP_118147171.1 | -
Guanosine ion-coupled transport | Guanosine [extracellular space] + H+ [extracellular space] <=> H+ [cytosol] + Guanosine [cytosol] | several | - | WP_118146613.1 | -
Mercury (Hg+2) ABC transporter (periplasm) | Hg2+ [cytosol] + H2O [cytosol] + ATP [cytosol] => Hg2+ [extracellular space] + ADP [cytosol] + Phosphate [cytosol] + H+ [cytosol] | several | - | WP_118146349.1 or WP_118147316.1 | -
cytochrome oxidase bd (menaquinol-8: 2 protons) (periplasm) | 0.5 O2 [cytosol] + 2 H+ [cytosol] + Menaquinol 8 [cytosol] => H2O [cytosol] + 2 H+ [extracellular space] + Menaquinone 8 [cytosol] | several | - | WP_008619370.1 or WP_021979857.1 or WP_008619371.1 | -
L-fucose transport via proton symport | L-Fucose [extracellular space] + H+ [extracellular space] <=> L-Fucose [cytosol] + H+ [cytosol] | several | - | WP_118147723.1 | -
Vitamin ABC transport | Vitamin B12 [extracellular space] + H2O [cytosol] + ATP [cytosol] => Vitamin B12 [cytosol] + ADP [cytosol] + Phosphate [cytosol] + H+ [cytosol] | several | - | WP_004293587.1 or WP_004293586.1 or WP_004293588.1 or WP_118147529.1 | -
Potassium uptake | K+ [extracellular space] <=> K+ [cytosol] | several | 1.A.1.-.- | WP_021979474.1 | -
L-lysine transport out via proton antiport reversible | L-Lysine [cytosol] + H+ [extracellular space] <=> L-Lysine [extracellular space] + H+ [cytosol] | several | - | WP_118147161.1 | -
adenine transport in via proton symport | Adenine [extracellular space] + H+ [extracellular space] <=> H+ [cytosol] + Adenine [cytosol] | several | - | WP_118146613.1 | -
Adenosylcobalamin transport via ABC system (periplasm) | Calomide [extracellular space] + H2O [cytosol] + ATP [cytosol] => ADP [cytosol] + Phosphate [cytosol] + H+ [cytosol] + Calomide [cytosol] | several | 3.6.3.33 | WP_004293587.1 or WP_004293586.1 or WP_004293588.1 or WP_118147529.1 | -
TRANS-RXN-213.ce | Oxalate [extracellular space] + Formate [cytosol] <=> Formate [extracellular space] + Oxalate [cytosol] | several | - | WP_118147545.1 | -
H2Ot5 | H2O [cytosol] => H2O [extracellular space] | several | - | - | -
Mg2+-importing ATPase | Mg [extracellular space] + H2O [cytosol] + ATP [cytosol] => Mg [cytosol] + ADP [cytosol] + Phosphate [cytosol] + H+ [cytosol] | several | 3.6.3.2, 7.2.2.m | - | -
ATP phosphohydrolase (ferric-ion-transporting) | fe3 [extracellular space] + H2O [cytosol] + ATP [cytosol] => fe3 [cytosol] + ADP [cytosol] + Phosphate [cytosol] + H+ [cytosol] | several | 3.6.3.30, 7.2.2.e | - | -
O2 transport via diffusion | O2 [extracellular space] <=> O2 [cytosol] | several | - | - | -
Methanol diffusion | Methanol [extracellular space] <=> Methanol [cytosol] | several | - | - | -
CO2 transporter via diffusion | CO2 [extracellular space] <=> CO2 [cytosol] | several | - | - | -
Glycogen transport via proton symport | H+ [extracellular space] + Glycogen [extracellular space] => Glycogen [cytosol] + H+ [cytosol] | several | - | - | -
Transport of putrescine, extracellular | H+ [extracellular space] + Putrescine [extracellular space] => H+ [cytosol] + Putrescine [cytosol] | several | - | - | -
Branched chain amino acid:H+ symporter (Isoleucine) | H+ [extracellular space] + L-Isoleucine [extracellular space] => H+ [cytosol] + L-Isoleucine [cytosol] | several | - | - | -
spermidine transport via ABC system | H2O [cytosol] + ATP [cytosol] + Spermidine [extracellular space] => ADP [cytosol] + Phosphate [cytosol] + H+ [cytosol] + Spermidine [cytosol] | several | 3.6.3.31 | - | -
Pantothenate sodium symporter (periplasm) | PAN [extracellular space] + Na+ [extracellular space] => PAN [cytosol] + Na+ [cytosol] | several | - | - | -
Heme transport via ABC system | H2O [cytosol] + ATP [cytosol] + Heme [extracellular space] => ADP [cytosol] + Phosphate [cytosol] + Heme [cytosol] + H+ [cytosol] | several | - | - | -
Thiamine transporter | H+ [extracellular space] + Thiamin [extracellular space] => H+ [cytosol] + Thiamin [cytosol] | several | - | - | -
manganese transport in via proton symport | Mn2+ [extracellular space] + H+ [extracellular space] => Mn2+ [cytosol] + H+ [cytosol] | several | 2.A.55.-.- | - | -
cobalt (Co+2) transport via diffusion (extracellular to periplasm) | Co2+ [extracellular space] => Co2+ [cytosol] | several | - | - | -
oligopeptide-transporting ATPase | H2O [cytosol] + ATP [cytosol] + Ala-Leu [extracellular space] => ADP [cytosol] + Phosphate [cytosol] + H+ [cytosol] + Ala-Leu [cytosol] | several | 3.6.3.23, 3.A.1.5.- | - | -
ATP phosphohydrolase (polar-amino-acid-importing) | H2O [cytosol] + ATP [cytosol] + L-Arginine [extracellular space] => ADP [cytosol] + Phosphate [cytosol] + L-Arginine [cytosol] + H+ [cytosol] | several | 3.6.3.21, 3.A.1.3.- | - | -
Dipeptide transport via ABC system (gly-pro-L) | H2O [cytosol] + ATP [cytosol] + gly-pro-L [extracellular space] => ADP [cytosol] + Phosphate [cytosol] + H+ [cytosol] + gly-pro-L [cytosol] | several | 3.A.1.5.- | - | -
Biotin ABC transporter | H2O [cytosol] + ATP [cytosol] + BIOT [extracellular space] => ADP [cytosol] + Phosphate [cytosol] + H+ [cytosol] + BIOT [cytosol] | several | - | - | -
M-diaminopimelic acid ABC transport (periplasm) | H2O [cytosol] + ATP [cytosol] + meso-2,6-Diaminopimelate [extracellular space] => ADP [cytosol] + Phosphate [cytosol] + H+ [cytosol] + meso-2,6-Diaminopimelate [cytosol] | several | 7.4.2.- | - | -
folate transport via proton simport | H+ [extracellular space] + Folate [extracellular space] => H+ [cytosol] + Folate [cytosol] | several | - | - | -
oligopeptide-transporting ATPase | H2O [cytosol] + ATP [cytosol] + Ala-Gln [extracellular space] => ADP [cytosol] + Phosphate [cytosol] + H+ [cytosol] + Ala-Gln [cytosol] | several | 3.6.3.23, 3.A.1.5.- | - | -
1,2 diacylglycerol transport via flipping (periplasm to cytoplasm, n-C18:0) | 1,2-Diacyl-sn-glycerol dioctadecanoyl [extracellular space] => 1,2-Diacyl-sn-glycerol dioctadecanoyl [cytosol] | several | - | - | -
Reduced glutathione via ABC system (periplasm) | H2O [cytosol] + ATP [cytosol] + GSH [extracellular space] => ADP [cytosol] + Phosphate [cytosol] + GSH [cytosol] + H+ [cytosol] | several | 7.4.2.i | - | -
D-alanyl-D-alanine (DalaDala) transport via ABC system (periplasm) | H2O [cytosol] + ATP [cytosol] + Ala-Ala [extracellular space] => ADP [cytosol] + Phosphate [cytosol] + H+ [cytosol] + Ala-Ala [cytosol] | several | 3.6.3.23 | - | -
Chloride/proton antiport | H+ [cytosol] + 2 Cl- [extracellular space] => H+ [extracellular space] + 2 Cl- [cytosol] | several | - | - | -
magnesium (Mg+2) transport in/out via proton antiport (periplasm) | 2 H+ [cytosol] + Mg [extracellular space] => 2 H+ [extracellular space] + Mg [cytosol] | several | - | - | -
TRANS-RXNBWI-115525 | H+ [cytosol] + fe3 [extracellular space] => H+ [extracellular space] + fe3 [cytosol] | several | - | - | -
Copper transport via ABC system | Cu2+ [extracellular space] + H2O [cytosol] + ATP [cytosol] => Cu2+ [cytosol] + ADP [cytosol] + Phosphate [cytosol] + H+ [cytosol] | several | - | WP_118146349.1 or WP_118147316.1 | -
Copper-transporting ATPase | H2O [cytosol] + ATP [cytosol] + Cu2+ [cytosol] => ADP [cytosol] + Phosphate [cytosol] + Cu2+ [extracellular space] + H+ [cytosol] | several | 3.6.3.-, 3.6.3.4, 3.A.3.-.- | WP_118146349.1 or WP_118147316.1 | -
cytochrome-aa oxidase (2 protons translocated) | cytochrome-aa-red [cytosol] + 0.5 O2 [cytosol] + 4 H+ [cytosol] => cytochrome-aa-ox [cytosol] + H2O [cytosol] + 2 H+ [extracellular space] | several | - | - | -
cytochrome-aa reductase (menaquinol: 2 protons) | Menaquinol 8 [cytosol] + cytochrome-aa-ox [cytosol] => 2 H+ [extracellular space] + Menaquinone 8 [cytosol] + cytochrome-aa-red [cytosol] | several | - | - | -

Genes: WP_118146613.1, WP_021981445.1, WP_008619370.1, WP_118146349.1, WP_118147316.1, WP_021980533.1, WP_008618117.1, WP_008621842.1, WP_004293587.1, WP_004293586.1, WP_004293585.1, WP_004293588.1, WP_118147529.1, WP_118147171.1, WP_118146371.1, WP_118147741.1, WP_118146658.1, WP_118147655.1, WP_118147597.1, WP_021979923.1, WP_118146616.1, WP_118147656.1, WP_118146822.1, WP_021979857.1, WP_008619371.1, WP_118147573.1, WP_118147574.1, WP_118146031.1, WP_118147013.1, WP_118147168.1, WP_021979811.1, WP_118146982.1, WP_021979813.1, WP_021979810.1, WP_118146981.1, WP_021979808.1, WP_021979807.1, WP_118146983.1, WP_021979809.1, WP_021979806.1, WP_118146320.1, WP_008621595.1, WP_118146322.1, WP_118146708.1, WP_118145784.1, WP_008617325.1, WP_118146774.1, WP_118147723.1, WP_021979474.1, WP_118147161.1, WP_118147545.1

Subsystem: Transport